AGORA2 Lactobacillus jensenii 1153: Nucleotide interconversion
Organism: Lactobacillus jensenii 1153
60 reactions and 29 genes.
Reactions are grouped by the subsystem they have in other AGORA2 strains.

reaction | equation | compartment | EC | gene rule | PMID
23PDE2: 2,3-Cyclic UMP 3-nucleotidohydrolase | 2,3-cyclic UMP(1-) + H2O → 3-UMP(2-) + H+ | cytoplasm | 3.1.4.16 | g.1482.peg.1095 | -
23PDE4: 2,3-Cyclic CMP 3-nucleotidohydrolase | 2,3-Cyclic CMP + H2O → 3-cmp + H+ | cytoplasm | 3.1.4.16 | g.1482.peg.1095 | -
23PDE7: 2,3-Cyclic AMP 3-nucleotidohydrolase | 2,3-Cyclic AMP + H2O → 3-AMP(2-) + H+ | cytoplasm | 3.1.4.16 | g.1482.peg.1095 | -
23PDE9: 2,3-Cyclic GMP 3-nucleotidohydrolase | 2,3-Cyclic GMP + H2O → 3-GMP + H+ | cytoplasm | 3.1.4.16 | g.1482.peg.1095 | -
ADAD: deoxycytidine kinase | ATP + Deoxycytidine ⇌ ADP + dCMP + H+ | cytoplasm | 2.7.1.74 | - | -
CYTK2: Cytidylate Kinase (dCMP) | ATP + dCMP ⇌ ADP + dCDP | cytoplasm | 2.7.4.13, 2.7.4.14, 2.7.4.25 | g.1482.peg.1434 | -
ADK8: adenylate kinase (dCTP) | AMP + dCTP ⇌ ADP + dCDP | cytoplasm | - | 440497.10.peg.1328 | -
NDPK7: Nucleoside-Diphosphate Kinase (ATP:dCDP) | ATP + dCDP ⇌ ADP + dCTP | cytoplasm | 2.7.4.6 | g.1482.peg.836 | -
ADK1: Adenylate Kinase | AMP + ATP ⇌ 2 ADP | cytoplasm | 2.7.4.3 | 440497.10.peg.1328 | -
ADK3: Adentylate Kinase (GTP) | AMP + GTP ⇌ ADP + GDP | cytoplasm | 2.7.4.10, 2.7.4.4 | 440497.10.peg.1328 | -
ADNCYC: Adenylate Cyclase | ATP → 3,5-cyclic AMP(1-) + Diphosphate | cytoplasm | 4.6.1.1 | g.1482.peg.620 or g.1482.peg.620 | -
ADNK1: Adenosine Kinase | Adenosine + ATP → ADP + AMP + H+ | cytoplasm | 2.7.1.20, 2.7.1.74 | g.1482.peg.1084 | -
ADPRDP: ADPribose Diphosphatase | ADPribose + H2O → AMP + 2 H+ + alpha-D-Ribose 5-phosphate | cytoplasm | 3.6.1.13 | g.1482.peg.1317 | -
BPNT: 3, 5-Bisphosphate Nucleotidase | H2O + adenosine 3,5-bismonophosphate(4-) → AMP + phosphate | cytoplasm | 3.1.3.7, 3.1.3.97 | - | -
CYTDK1: ATPcytidine 5-Phosphotransferase | ATP + Cytidine → ADP + CMP + H+ | cytoplasm | 2.7.1.213, 2.7.1.48 | g.1482.peg.391 | -
CYTDK2: cytidine kinase (GTP) | Cytidine + GTP → CMP + GDP + H+ | cytoplasm | 2.7.1.213, 2.7.1.48 | g.1482.peg.391 | -
CYTK1: Cytidylate Kinase (CMP) | ATP + CMP ⇌ ADP + CDP | cytoplasm | 2.7.4.14, 2.7.4.25 | g.1482.peg.1434 | -
ADK5: adenylate kinase (CTP) | AMP + CTP ⇌ ADP + CDP | cytoplasm | - | 440497.10.peg.1328 | -
NDPK3: Nucleoside-Diphosphate Kinase (ATP:CDP) | ATP + CDP ⇌ ADP + CTP | cytoplasm | 2.7.4.6 | g.1482.peg.836 | -
RNTR3: ribonucleoside-triphosphate reductase (CTP) | CTP + Reduced thioredoxin → dCTP + H2O + Oxidized thioredoxin | cytoplasm | 1.17.4.2 | g.1482.peg.1309 | -
DADA: Deoxyadenosine Deaminase | 2-deoxyadenosine + H2O + H+ → Deoxyinosine + Ammonium | cytoplasm | 3.5.4.4 | g.1482.peg.422 | -
DADNK: Deoxyadenosine Kinase | ATP + 2-deoxyadenosine → ADP + dAMP(2-) + H+ | cytoplasm | 2.7.1.145, 2.7.1.74, 2.7.1.76 | (g.1482.peg.1002 or g.1482.peg.1550) and (g.1482.peg.1550 or g.1482.peg.1002) | -
r0345: ATP:AMP Phosphotransferase Ec:2.7.4.11 | ATP + dAMP(2-) ⇌ ADP + dADP | cytoplasm | 2.7.4.11 | g.1482.peg.758 | -
ADK7: adenylate kinase (dATP) | AMP + dATP ⇌ ADP + dADP | cytoplasm | - | 440497.10.peg.1328 | -
GK2: guanylate kinase (GMPdATP) | dATP + GMP ⇌ dADP + GDP | cytoplasm | 2.7.4.8 | g.1482.peg.321 or g.1482.peg.147 | -
NDPK8: Nucleoside-Diphosphate Kinase (ATP:dADP) | ATP + dADP ⇌ ADP + dATP | cytoplasm | 2.7.4.6 | g.1482.peg.836 | -
DURIK1: Deoxyuridine Kinase (ATP:Deoxyuridine) | ATP + Deoxyuridine → ADP + dUMP + H+ | cytoplasm | 2.7.1.145, 2.7.1.21 | g.1482.peg.1152 | -
TMDS: Thymidylate Synthase | dUMP + 5,10-Methylenetetrahydrofolate → 7,8-Dihydrofolate + dTMP | cytoplasm | 2.1.1.45 | g.1482.peg.135 | -
DTMPK: DTMP Kinase | ATP + dTMP → ADP + dTDP | cytoplasm | 2.7.4.12, 2.7.4.13, 2.7.4.9 | g.1482.peg.378 | -
ADK10: adenylate kinase (dTTP) | AMP + dTTP ⇌ ADP + dTDP | cytoplasm | - | 440497.10.peg.1328 | -
NDPK4: Nucleoside-Diphosphate Kinase (ATP:dTDP) | ATP + dTDP ⇌ ADP + dTTP | cytoplasm | 2.7.4.6 | g.1482.peg.836 | -
URIDK3: ATP:dUMP Phosphotransferase | ATP + dUMP ⇌ ADP + dUDP | cytoplasm | 3.2.1.18 | g.1482.peg.147 or g.1482.peg.321 | -
ADK11: adenylate kinase (dUTP) | AMP + dUTP ⇌ ADP + dUDP | cytoplasm | - | 440497.10.peg.1328 | -
NDPK6: Nucleoside-Diphosphate Kinase (ATP:dUDP) | ATP + dUDP ⇌ ADP + dUTP | cytoplasm | 2.7.4.6 | g.1482.peg.836 | -
GNNUC: Guanosine ribohydrolase | Guanosine + H2O → Guanine + D-ribose | cytoplasm | 3.2.2.1 | g.1482.peg.1338 or g.1482.peg.274 or g.1482.peg.1415 | -
INSH: Inosine hydrolase | H2O + Inosine → Hypoxanthine + D-ribose | cytoplasm | 3.2.2.8 | g.1482.peg.1338 or g.1482.peg.274 or g.1482.peg.1415 | -
NDPK1: Nucleoside-Diphosphate Kinase (ATP:GDP) | ATP + GDP ⇌ ADP + GTP | cytoplasm | 2.7.4.6 | g.1482.peg.836 | -
NDPK2: Nucleoside-Diphosphate Kinase (ATP:UDP) | ATP + UDP ⇌ ADP + UTP | cytoplasm | 2.7.4.6 | 440497.10.peg.387 | -
CTPS1: CTP Synthase (NH3) | ATP + Ammonium + UTP → ADP + CTP + 2 H+ + phosphate | cytoplasm | 6.3.4.2 | g.1482.peg.1121 | -
CYTDK4: UTPcytidine 5-phosphotransferase | Cytidine + UTP → CMP + H+ + UDP | cytoplasm | 2.7.1.48 | g.1482.peg.391 | -
RNTR4: ribonucleoside-triphosphate reductase (UTP) | Reduced thioredoxin + UTP → dUTP + H2O + Oxidized thioredoxin | cytoplasm | 1.17.4.2 | g.1482.peg.1309 | -
UTPATPT: Uridine triphosphate:AMP phosphotransferase | AMP + UTP ⇌ ADP + UDP | cytoplasm | 2.7.4.10 | 440497.10.peg.1328 | -
RNTR1: ribonucleoside-triphosphate reductase (ATP) | ATP + Reduced thioredoxin → dATP + H2O + Oxidized thioredoxin | cytoplasm | 1.17.4.2 | g.1482.peg.1309 | -
RNTR2: ribonucleoside-triphosphate reductase (GTP) | GTP + Reduced thioredoxin → dGTP + H2O + Oxidized thioredoxin | cytoplasm | 1.17.4.2 | g.1482.peg.1309 | -
ADK9: adenylate kinase (dGTP) | AMP + dGTP ⇌ ADP + dGDP | cytoplasm | - | 440497.10.peg.1328 | -
DGK1: Deoxyguanylate Kinase (dGMP:ATP) | ATP + dGMP ⇌ ADP + dGDP | cytoplasm | 2.7.4.12, 2.7.4.13, 2.7.4.8 | g.1482.peg.321 or g.1482.peg.147 or g.1482.peg.321 or g.1482.peg.147 | -
NDPK5: Nucleoside-Diphosphate Kinase (ATP:dGDP) | ATP + dGDP ⇌ ADP + dGTP | cytoplasm | 2.7.4.6 | g.1482.peg.836 | -
NTPTP1: Nucleoside triphosphate tripolyhydrolase | dGTP + H2O → Deoxyguanosine + triphosphate(5-) | cytoplasm | 3.1.5.1 | g.1482.peg.1538 | -
r0456: ATP:Deoxyguanosine 5-Phosphotransferase | ATP + Deoxyguanosine → ADP + dGMP + H+ | cytoplasm | 2.7.1.113 | ((g.1482.peg.1550 or g.1482.peg.1002) and (g.1482.peg.1002 or g.1482.peg.1550)) or g.1482.peg.1550 or g.1482.peg.1002 | -
ADK2: adenylate kinase (Inorganic triphosphate) | AMP + triphosphate(5-) ⇌ ADP + Diphosphate | cytoplasm | 2.7.4.3 | g.1482.peg.758 | -
TMDK1: Thymidine Kinase (ATP:Thymidine) | ATP + Thymidine → ADP + dTMP + H+ | cytoplasm | 2.7.1.145, 2.7.1.21 | g.1482.peg.1152 | -
UMPK: UMP Kinase | ATP + UMP ⇌ ADP + UDP | cytoplasm | 2.7.4.14, 2.7.4.22, 2.7.4.4 | 440497.10.peg.1104 | -
XTSNH: Xanthosine hydrolase | H2O + xanthosine → D-ribose + Xanthine | cytoplasm | 3.2.2.8 | g.1482.peg.1415 or g.1482.peg.1338 or g.1482.peg.274 | -
ADSS: Adenylosuccinate Synthase | L-aspartate + GTP + IMP → N6-(1,2-Dicarboxyethyl)-AMP + GDP + 2 H+ + phosphate | cytoplasm | 6.3.4.4 | 440497.10.peg.873 | -
CYTDK3: ITPcytidine 5-phosphotransferase | Cytidine + ITP(3-) → CMP + H+ + IDP(3-) | cytoplasm | 2.7.4.14 | g.1482.peg.1434 | -
NDPK9: Nucleoside-Diphosphate Kinase (ATP:IDP) | ATP + IDP(3-) ⇌ ADP + ITP(3-) | cytoplasm | 2.7.4.6 | g.1482.peg.836 | -
GK1: Guanylate Kinase (GMP:ATP) | ATP + GMP ⇌ ADP + GDP | cytoplasm | 2.7.4.8 | g.1482.peg.321 or g.1482.peg.147 or g.1482.peg.147 or g.1482.peg.321 | -
GMPR: GMP Reductase | GMP + 2 H+ + NADPH → IMP + NADP+ + Ammonium | cytoplasm | 1.7.1.7 | g.1482.peg.1510 | -
IMPD: IMP Dehydrogenase | H2O + IMP + NAD+ → H+ + NADH + Xanthosine 5-phosphate | cytoplasm | 1.1.1.205 | 440497.10.peg.1343 | -
GMPS2: GMP Synthase | ATP + L-glutamine + H2O + Xanthosine 5-phosphate → AMP + L-glutamate + GMP + 2 H+ + Diphosphate | cytoplasm | 6.3.5.2 | 440497.10.peg.767 | -

Genes: g.1482.peg.1095, 440497.10.peg.1328, g.1482.peg.758, g.1482.peg.620, g.1482.peg.1084, g.1482.peg.1317, 440497.10.peg.873, g.1482.peg.1121, g.1482.peg.391, g.1482.peg.1434, g.1482.peg.422, g.1482.peg.1002, g.1482.peg.1550, g.1482.peg.321, g.1482.peg.147, g.1482.peg.378, g.1482.peg.1152, g.1482.peg.1510, 440497.10.peg.767, g.1482.peg.1338, g.1482.peg.274, g.1482.peg.1415, 440497.10.peg.1343, g.1482.peg.836, 440497.10.peg.387, g.1482.peg.1538, g.1482.peg.1309, g.1482.peg.135, 440497.10.peg.1104